Ubiquinone and other terpenoid-quinone biosynthesis in Comamonas aquatica DA1877
Subsystem of AGORA2 Comamonas aquatica DA1877, a genome-scale metabolic model of Comamonas aquatica DA1877, version 2.01. It holds 16 reactions and 4 genes.

1. oxidoreductase (2OMMBOX), EC 1.14.13.-
   2-Octaprenyl-3-methyl-6-methoxy-1,4-benzoquinone + NADPH + O2 -> H2O + NADP+ + 2-Octaprenyl-3-methyl-5-hydroxy-6-methoxy-1,4-benzoquinone  (cytosol)
   Genes: AX13_RS05365

2. 3-demethylubiquinone-9 3-o-methyltransferase (DMQMT2), EC 2.1.1.64
   S-Adenosyl-L-methionine + 2-Octaprenyl-3-methyl-5-hydroxy-6-methoxy-1,4-benzoquinone <-> S-Adenosyl-L-homocysteine + Ubiquinone-8  (cytosol)
   Genes: AX13_RS15600

3. S-adenosylmethione:2-demthylmenaquinone methyltransferase (menaquinone 7), reversed (AMMQT7rev), EC 2.1.1.163
   S-Adenosyl-L-homocysteine + H+ + Menaquinone 7 -> 2-Demethylmenaquinone 7 + S-Adenosyl-L-methionine  (cytosol)

4. 1,4-dihydroxy-2-naphthoate polyprenyltransferase (DHNAOT7), EC 2.5.1.74
   2-Demethylmenaquinone 7 + CO2 + NADH + Diphosphate -> 1,4-Dihydroxy-2-naphthoate + all-trans-Heptaprenyl diphosphate + NAD+  (cytosol)

5. 1,4-dihydroxy-2-naphthoate octaprenyltransferase (DHNAOT4), EC 2.5.1.74
   1,4-Dihydroxy-2-naphthoate + H+ + all-trans-Octaprenyl diphosphate -> 2-Demethylmenaquinol 8 + CO2 + Diphosphate  (cytosol)

6. S-adenosylmethione:2-demthylmenaquinole methyltransferase (menaquinone 8) (AMMQLT8), EC 2.1.1.163
   2-Demethylmenaquinol 8 + S-Adenosyl-L-methionine -> S-Adenosyl-L-homocysteine + H+ + Menaquinol 8  (cytosol)

7. 3-Dimethylubiquinonol 3-methyltransferase (DMQMT), EC 2.1.1.64
   2-Octaprenyl-3-methyl-5-hydroxy-6-methoxy-1,4-benzoquinol + S-Adenosyl-L-methionine -> S-Adenosyl-L-homocysteine + H+ + Ubiquinol-8  (cytosol)

8. 2-octaprenyl-6-hydroxyphenol methylase (OHPHM), EC 2.1.1.222, 2.1.1.64
   2-Octaprenyl-6-hydroxyphenol + S-Adenosyl-L-methionine -> 2-Octaprenyl-6-methoxyphenol + S-Adenosyl-L-homocysteine + H+  (cytosol)
   Genes: AX13_RS15600

9. 2-octaprenyl-6-methoxyphenol hydroxylase (anaerobic) (OMPHHX3), EC 1.14.13.-
   2-Octaprenyl-6-methoxyphenol + 2 ATP + 3 H2O + NAD+ -> 2-Octaprenyl-6-methoxy-1,4-benzoquinol + 2 ADP + 3 H+ + NADH + 2 phosphate  (cytosol)

10. 2-Octaprenyl-6-methoxy-benzoquinol methylase (OMBZLM), EC 2.1.1.201
   2-Octaprenyl-6-methoxy-1,4-benzoquinol + S-Adenosyl-L-methionine -> 2-Octaprenyl-3-methyl-6-methoxy- 1,4-benzoquinol + S-Adenosyl-L-homocysteine + H+  (cytosol)

11. 2-Octaprenyl-3-methyl-6-methoxy-1,4-benzoquinol hydroxylase (anaerobic) (OMMBLHX3), EC 1.14.13.-
   2-Octaprenyl-3-methyl-6-methoxy- 1,4-benzoquinol + 2 ATP + 3 H2O + NAD+ -> 2-Octaprenyl-3-methyl-5-hydroxy-6-methoxy-1,4-benzoquinol + 2 ADP + 3 H+ + NADH + 2 phosphate  (cytosol)

12. Chorismate pyruvate lyase (CHRPL), EC 4.1.3.40
   chorismate -> 4-hydroxybenzoate + Pyruvate  (cytosol)

13. Hydroxybenzoate octaprenyltransferase (HBZOPT), EC 2.5.1.39
   4-hydroxybenzoate + all-trans-Octaprenyl diphosphate -> 3-Octaprenyl-4-hydroxybenzoate + Diphosphate  (cytosol)
   Genes: AX13_RS10180

14. Octaprenyl-hydroxybenzoate decarboxylase (OPHBDC), EC 4.1.1.-
   3-Octaprenyl-4-hydroxybenzoate + H+ -> 2-Octaprenylphenol + CO2  (cytosol)

15. R04987 (NOPHMO), EC 1.14.13.-
   2-Octaprenylphenol + H+ + NADPH + O2 -> 2-Octaprenyl-6-hydroxyphenol + H2O + NADP+  (cytosol)
   Genes: AX13_RS04380

16. 2-Octaprenylphenol hydroxylase (anaerobic) (OPHHX3)
   2-Octaprenylphenol + 2 ATP + 3 H2O + NAD+ -> 2-Octaprenyl-6-hydroxyphenol + 2 ADP + 3 H+ + NADH + 2 phosphate  (cytosol)

Genes: AX13_RS05365, AX13_RS15600, AX13_RS10180, AX13_RS04380